Pathway: Biosynthesis of cofactors - Klebsiella quasivariicola
KEGG pathway kqv01240
Organism: Klebsiella quasivariicola (Prokaryotes > Bacteria > Enterobacteria > Klebsiella)
The steps and any description are KEGG's general ones. This genome's genes are matched to them by orthology.
Only part of this genome's gene assignments is listed here.
Class: Pathway map

## Heme biosynthesis, plants and bacteria, glutamate => heme (module M00121, complete in this genome)
Step 1: L-Glutamate => L-Glutamyl-tRNA(Glu). tRNA(Glu) + L-Glutamate + ATP <=> L-Glutamyl-tRNA(Glu) + Diphosphate + AMP (R05578, EC 6.1.1.17). Catalysed by glutamyl-tRNA synthetase: B8P98_07965.
Step 2: L-Glutamyl-tRNA(Glu) => (S)-4-Amino-5-oxopentanoate. L-Glutamyl-tRNA(Glu) + NADPH + H+ <=> (S)-4-Amino-5-oxopentanoate + tRNA(Glu) + NADP+ (R04109, EC 1.2.1.70). Catalysed by glutamyl-tRNA reductase: B8P98_11205.
Step 3: (S)-4-Amino-5-oxopentanoate => 5-Aminolevulinate. 5-Aminolevulinate <=> (S)-4-Amino-5-oxopentanoate (R02272, EC 5.4.3.8). Catalysed by glutamate-1-semialdehyde 2,1-aminomutase: hemL (B8P98_22765).
Step 4: 5-Aminolevulinate => Porphobilinogen. 2 5-Aminolevulinate <=> Porphobilinogen + 2 H2O (R00036, EC 4.2.1.24). Catalysed by porphobilinogen synthase: B8P98_21985.
Step 5: Porphobilinogen => Hydroxymethylbilane. 4 Porphobilinogen + H2O <=> Hydroxymethylbilane + 4 Ammonia (R00084, EC 2.5.1.61). Catalysed by hydroxymethylbilane synthase: B8P98_26765.
Step 6: Hydroxymethylbilane => Uroporphyrinogen III. Hydroxymethylbilane <=> Uroporphyrinogen III + H2O (R03165, EC 4.2.1.75). Catalysed by uroporphyrinogen-III synthase: B8P98_26770.
Step 7: Uroporphyrinogen III => Coproporphyrinogen III. Uroporphyrinogen III <=> Coproporphyrinogen III + 4 CO2 (R03197, EC 4.1.1.37). Catalysed by uroporphyrinogen decarboxylase: B8P98_26330.
Step 8: Coproporphyrinogen III => Protoporphyrinogen IX. Coproporphyrinogen III + Oxygen <=> Protoporphyrinogen IX + 2 CO2 + 2 H2O (R03220, EC 1.3.3.3). Catalysed by coproporphyrinogen III oxidase: B8P98_07800. Alternatively: Coproporphyrinogen III + 2 S-Adenosyl-L-methionine <=> Protoporphyrinogen IX + 2 CO2 + 2 L-Methionine + 2 5'-Deoxyadenosine (R06895, EC 1.3.98.3). Catalysed by oxygen-independent coproporphyrinogen III oxidase: hemN (B8P98_27500).
Step 9: Protoporphyrinogen IX => Protoporphyrin. Protoporphyrinogen IX + 3 Quinone <=> Protoporphyrin + 3 Hydroquinone (R09489, EC 1.3.5.3). Catalysed by menaquinone-dependent protoporphyrinogen oxidase: hemG (B8P98_26515).
Step 10: Protoporphyrin => Heme. Protoporphyrin + Fe2+ <=> Heme + 2 H+ (R00310, EC 4.98.1.1). Catalysed by protoporphyrin/coproporphyrin ferrochelatase: B8P98_21260.

## Cobalamin biosynthesis, cobyrinate a,c-diamide => cobalamin (module M00122, complete in this genome)
Step 1: Cob(II)yrinate a,c diamide => Adenosyl cobyrinate a,c diamide. 2 ATP + 2 Cob(II)yrinate a,c diamide + [Reduced NADPH---hemoprotein reductase] <=> 2 Triphosphate + 2 Adenosyl cobyrinate a,c diamide + [Oxidized NADPH---hemoprotein reductase] (R12184, EC 2.5.1.17). Catalysed by cob(I)alamin adenosyltransferase: B8P98_03350; cob(I)alamin adenosyltransferase: cobO (B8P98_16005).
Step 2: Adenosyl cobyrinate a,c diamide => Adenosyl cobyrinate hexaamide. Adenosyl cobyrinate a,c diamide + 4 L-Glutamine + 4 ATP + 4 H2O <=> Adenosyl cobyrinate hexaamide + 4 L-Glutamate + 4 Orthophosphate + 4 ADP (R05225, EC 6.3.5.10). Catalysed by adenosylcobyric acid synthase: B8P98_05135.
Step 3: Adenosyl cobyrinate hexaamide => Adenosyl cobinamide. ATP + Adenosyl cobyrinate hexaamide + (R)-1-Aminopropan-2-ol <=> ADP + Orthophosphate + Adenosyl cobinamide (R07302, EC 6.3.1.10). Catalysed by adenosylcobinamide-phosphate synthase: B8P98_05060.
Step 4: Adenosyl cobinamide => Adenosyl cobinamide phosphate. Adenosyl cobinamide + ATP <=> Adenosyl cobinamide phosphate + ADP (R05221, EC 2.7.1.156). Catalysed by adenosylcobinamide kinase / adenosylcobinamide-phosphate guanylyltransferase: B8P98_05140. Alternatively: Adenosyl cobinamide + GTP <=> Adenosyl cobinamide phosphate + GDP (R06558, EC 2.7.1.156). Catalysed by adenosylcobinamide kinase / adenosylcobinamide-phosphate guanylyltransferase: B8P98_05140.
  Alternative to steps 3-4: Adenosyl cobyrinate hexaamide => Adenosyl cobinamide phosphate. Adenosyl cobyrinate hexaamide + D-1-Aminopropan-2-ol O-phosphate + ATP <=> Adenosyl cobinamide phosphate + ADP + Orthophosphate (R06529, EC 6.3.1.10). Catalysed by adenosylcobinamide-phosphate synthase: B8P98_05060.
Step 5: Adenosyl cobinamide phosphate => Adenosine-GDP-cobinamide. Adenosyl cobinamide phosphate + GTP <=> Adenosine-GDP-cobinamide + Diphosphate (R05222, EC 2.7.7.62). Catalysed by adenosylcobinamide kinase / adenosylcobinamide-phosphate guanylyltransferase: B8P98_05140.
Step 6: New starting compound: Dimethylbenzimidazole => N1-(5-Phospho-alpha-D-ribosyl)-5,6-dimethylbenzimidazole. Nicotinate D-ribonucleotide + Dimethylbenzimidazole <=> Nicotinate + N1-(5-Phospho-alpha-D-ribosyl)-5,6-dimethylbenzimidazole + H+ (R04148, EC 2.4.2.21). Catalysed by nicotinate-nucleotide--dimethylbenzimidazole phosphoribosyltransferase: cobT (B8P98_05145), cobT (B8P98_09630).
Step 7: N1-(5-Phospho-alpha-D-ribosyl)-5,6-dimethylbenzimidazole => alpha-Ribazole. N1-(5-Phospho-alpha-D-ribosyl)-5,6-dimethylbenzimidazole + H2O <=> alpha-Ribazole + Orthophosphate (R04594, EC 3.1.3.73). Catalysed by alpha-ribazole phosphatase: B8P98_20325.
Step 8: Adenosine-GDP-cobinamide + alpha-Ribazole => Cobamide coenzyme. Cobamide coenzyme + GMP <=> Adenosine-GDP-cobinamide + alpha-Ribazole (R05223, EC 2.7.8.26). Catalysed by adenosylcobinamide-GDP ribazoletransferase: B8P98_09625.

## Siroheme biosynthesis, glutamyl-tRNA => siroheme (module M00846, complete in this genome)
Step 1: L-Glutamyl-tRNA(Glu) => (S)-4-Amino-5-oxopentanoate. Reaction R04109 (B8P98_11205), as in step 2 of module M00121.
Step 2: (S)-4-Amino-5-oxopentanoate => 5-Aminolevulinate. Reaction R02272 (hemL), as in step 3 of module M00121.
Step 3: 5-Aminolevulinate => Porphobilinogen. Reaction R00036 (B8P98_21985), as in step 4 of module M00121.
Step 4: Porphobilinogen => Hydroxymethylbilane. Reaction R00084 (B8P98_26765), as in step 5 of module M00121.
Step 5: Hydroxymethylbilane => Uroporphyrinogen III. Reaction R03165 (B8P98_26770), as in step 6 of module M00121.
Step 6: Uroporphyrinogen III => Precorrin 2. 2 S-Adenosyl-L-methionine + Uroporphyrinogen III <=> 2 S-Adenosyl-L-homocysteine + Precorrin 2 (R03194, EC 2.1.1.107). Catalysed by uroporphyrin-III C-methyltransferase / precorrin-2 dehydrogenase / sirohydrochlorin ferrochelatase: cobA (B8P98_01875), cobA (B8P98_05565); uroporphyrin-III C-methyltransferase: B8P98_26775.
Step 7: Precorrin 2 => Sirohydrochlorin. Precorrin 2 + NAD+ <=> Sirohydrochlorin + NADH + H+ (R03947, EC 1.3.1.76). Catalysed by uroporphyrin-III C-methyltransferase / precorrin-2 dehydrogenase / sirohydrochlorin ferrochelatase: cobA.
Step 8: Sirohydrochlorin => Siroheme. Siroheme + 2 H+ <=> Fe2+ + Sirohydrochlorin (R02864, EC 4.99.1.4). Catalysed by uroporphyrin-III C-methyltransferase / precorrin-2 dehydrogenase / sirohydrochlorin ferrochelatase: cobA.

## Pimeloyl-ACP biosynthesis, BioC-BioH pathway, malonyl-ACP => pimeloyl-ACP (module M00572, complete in this genome)
Step 1: Malonyl-[acyl-carrier protein] => Malonyl-[acp] methyl ester. Reaction R09543.
Step 2: Malonyl-[acp] methyl ester => 3-Ketoglutaryl-[acp] methyl ester. Malonyl-[acp] methyl ester + Malonyl-[acyl-carrier protein] <=> 3-Ketoglutaryl-[acp] methyl ester + CO2 + Acyl-carrier protein (R10115, EC 2.3.1.41). Catalysed by 3-oxoacyl-[acyl-carrier-protein] synthase I: B8P98_08155.
Step 3: 3-Ketoglutaryl-[acp] methyl ester => 3-Hydroxyglutaryl-[acp] methyl ester. 3-Ketoglutaryl-[acp] methyl ester + NADPH + H+ <=> 3-Hydroxyglutaryl-[acp] methyl ester + NADP+ (R10116, EC 1.1.1.100). Catalysed by 3-oxoacyl-[acyl-carrier protein] reductase: B8P98_09820, B8P98_10025, B8P98_22275.
Step 4: 3-Hydroxyglutaryl-[acp] methyl ester => Enoylglutaryl-[acp] methyl ester. 3-Hydroxyglutaryl-[acp] methyl ester <=> Enoylglutaryl-[acp] methyl ester + H2O (R10117, EC 4.2.1.59). Catalysed by 3-hydroxyacyl-[acyl-carrier-protein] dehydratase: fabZ (B8P98_22640).
Step 5: Enoylglutaryl-[acp] methyl ester => Glutaryl-[acp] methyl ester. Reaction R10118.
Step 6: Glutaryl-[acp] methyl ester => 3-Ketopimeloyl-[acp] methyl ester. Glutaryl-[acp] methyl ester + Malonyl-[acyl-carrier protein] <=> 3-Ketopimeloyl-[acp] methyl ester + CO2 + Acyl-carrier protein (R10119, EC 2.3.1.41). Catalysed by 3-oxoacyl-[acyl-carrier-protein] synthase I: B8P98_08155.
Step 7: 3-Ketopimeloyl-[acp] methyl ester => 3-Hydroxypimeloyl-[acp] methyl ester. 3-Ketopimeloyl-[acp] methyl ester + NADPH + H+ <=> 3-Hydroxypimeloyl-[acp] methyl ester + NADP+ (R10120, EC 1.1.1.100). Catalysed by 3-oxoacyl-[acyl-carrier protein] reductase: B8P98_09820, B8P98_10025, B8P98_22275.
Step 8: 3-Hydroxypimeloyl-[acp] methyl ester => Enoylpimeloyl-[acp] methyl ester. 3-Hydroxypimeloyl-[acp] methyl ester <=> Enoylpimeloyl-[acp] methyl ester + H2O (R10121, EC 4.2.1.59). Catalysed by 3-hydroxyacyl-[acyl-carrier-protein] dehydratase: fabZ.
Step 9: Enoylpimeloyl-[acp] methyl ester => Pimeloyl-[acyl-carrier protein] methyl ester. Reaction R10122.
Step 10: Pimeloyl-[acyl-carrier protein] methyl ester => Pimeloyl-[acyl-carrier protein]. Pimeloyl-[acyl-carrier protein] methyl ester + H2O <=> Pimeloyl-[acyl-carrier protein] + Methanol (R09725, EC 3.1.1.85). Catalysed by pimeloyl-[acyl-carrier protein] methyl ester esterase: bioH (B8P98_01730).

## Riboflavin biosynthesis, plants and bacteria, GTP => riboflavin/FMN/FAD (module M00125, complete in this genome)
Step 1: GTP => 2,5-Diamino-6-(5-phospho-D-ribosylamino)pyrimidin-4(3H)-one. GTP + 4 H2O <=> Formate + 2,5-Diamino-6-(5-phospho-D-ribosylamino)pyrimidin-4(3H)-one + 2 Orthophosphate (R00425, EC 3.5.4.25). Catalysed by GTP cyclohydrolase II: ribA (B8P98_15960).
Step 2: 2,5-Diamino-6-(5-phospho-D-ribosylamino)pyrimidin-4(3H)-one => 5-Amino-6-(5'-phosphoribosylamino)uracil. 2,5-Diamino-6-(5-phospho-D-ribosylamino)pyrimidin-4(3H)-one + H2O <=> 5-Amino-6-(5'-phosphoribosylamino)uracil + Ammonia (R03459, EC 3.5.4.26). Catalysed by diaminohydroxyphosphoribosylaminopyrimidine deaminase / 5-amino-6-(5-phosphoribosylamino)uracil reductase: ribD (B8P98_21735).
Step 3: 5-Amino-6-(5'-phosphoribosylamino)uracil => 5-Amino-6-(5'-phospho-D-ribitylamino)uracil. 5-Amino-6-(5'-phospho-D-ribitylamino)uracil + NADP+ <=> 5-Amino-6-(5'-phosphoribosylamino)uracil + NADPH + H+ (R03458, EC 1.1.1.193). Catalysed by diaminohydroxyphosphoribosylaminopyrimidine deaminase / 5-amino-6-(5-phosphoribosylamino)uracil reductase: ribD.
Step 4: 5-Amino-6-(5'-phospho-D-ribitylamino)uracil => 5-Amino-6-(1-D-ribitylamino)uracil. Reaction R07280.
Step 5: New starting compound: D-Ribulose 5-phosphate => L-3,4-Dihydroxybutan-2-one 4-phosphate. D-Ribulose 5-phosphate <=> L-3,4-Dihydroxybutan-2-one 4-phosphate + Formate (R07281, EC 4.1.99.12). Catalysed by 3,4-dihydroxy 2-butanone 4-phosphate synthase: ribB (B8P98_03560).
Step 6: 5-Amino-6-(1-D-ribitylamino)uracil + L-3,4-Dihydroxybutan-2-one 4-phosphate => 6,7-Dimethyl-8-(D-ribityl)lumazine. Reaction R04457.
Step 7: 6,7-Dimethyl-8-(D-ribityl)lumazine => Riboflavin. Reaction R00066.
Step 8: Riboflavin => FMN. ATP + Riboflavin <=> ADP + FMN (R00549, EC 2.7.1.26). Catalysed by riboflavin kinase / FMN adenylyltransferase: ribF (B8P98_23700).
Step 9: FMN => FAD. ATP + FMN <=> Diphosphate + FAD (R00161, EC 2.7.7.2). Catalysed by riboflavin kinase / FMN adenylyltransferase: ribF.

## Adenine ribonucleotide biosynthesis, IMP => ADP,ATP (module M00049, complete in this genome)
Step 1: IMP => N6-(1,2-Dicarboxyethyl)-AMP. GTP + IMP + L-Aspartate <=> GDP + Orthophosphate + N6-(1,2-Dicarboxyethyl)-AMP (R01135, EC 6.3.4.4). Catalysed by adenylosuccinate synthase: B8P98_25285.
Step 2: N6-(1,2-Dicarboxyethyl)-AMP => AMP. N6-(1,2-Dicarboxyethyl)-AMP <=> Fumarate + AMP (R01083, EC 4.3.2.2). Catalysed by adenylosuccinate lyase: B8P98_17525.
Step 3: AMP => ADP. ATP + AMP <=> 2 ADP (R00127, EC 2.7.4.3). Catalysed by adenylate kinase: B8P98_21265.
Step 4: ADP => ATP. ATP + NDP <=> ADP + Nucleoside triphosphate (R00331, EC 2.7.4.6). Catalysed by nucleoside-diphosphate kinase: B8P98_07175.

## Pyridoxal phosphate biosynthesis, erythrose-4P => pyridoxal-P (module M00124, complete in this genome)
Step 1: D-Erythrose 4-phosphate <=> 4-Phospho-D-erythronate. Reaction R01825.
Step 2: 4-Phospho-D-erythronate <=> 2-Oxo-3-hydroxy-4-phosphobutanoate. Reaction R04210.
Step 3: 2-Oxo-3-hydroxy-4-phosphobutanoate <=> O-Phospho-4-hydroxy-L-threonine. O-Phospho-4-hydroxy-L-threonine + 2-Oxoglutarate <=> 2-Oxo-3-hydroxy-4-phosphobutanoate + L-Glutamate (R05085, EC 2.6.1.52). Catalysed by phosphoserine aminotransferase: B8P98_18585.
Step 4: O-Phospho-4-hydroxy-L-threonine => 2-Amino-3-oxo-4-phosphonooxybutyrate. O-Phospho-4-hydroxy-L-threonine + NAD+ <=> 2-Amino-3-oxo-4-phosphonooxybutyrate + NADH + H+ (R05681, EC 1.1.1.262). Catalysed by 4-hydroxythreonine-4-phosphate dehydrogenase: pdxA (B8P98_23500).
Step 5: 2-Amino-3-oxo-4-phosphonooxybutyrate => 3-Amino-2-oxopropyl phosphate. 2-Amino-3-oxo-4-phosphonooxybutyrate <=> 3-Amino-2-oxopropyl phosphate + CO2 (R07406, EC 1.1.1.262). Catalysed by 4-hydroxythreonine-4-phosphate dehydrogenase: pdxA.
Step 6: 3-Amino-2-oxopropyl phosphate => Pyridoxine phosphate. Reaction R05838.
Step 7: Pyridoxine phosphate => Pyridoxal phosphate. Pyridoxine phosphate + Oxygen <=> Hydrogen peroxide + Pyridoxal phosphate (R00278, EC 1.4.3.5). Catalysed by pyridoxamine 5'-phosphate oxidase: pdxH (B8P98_12610).

## Coenzyme A biosynthesis, pantothenate => CoA (module M00120, complete in this genome)
Step 1: Pantothenate => D-4'-Phosphopantothenate. Reaction R03018.
Step 2: D-4'-Phosphopantothenate => (R)-4'-Phosphopantothenoyl-L-cysteine. CTP + D-4'-Phosphopantothenate + L-Cysteine <=> CMP + Diphosphate + (R)-4'-Phosphopantothenoyl-L-cysteine (R04231, EC 6.3.2.5). Catalysed by phosphopantothenoylcysteine decarboxylase / phosphopantothenate---cysteine ligase: coaBC (B8P98_00680).
Step 3: (R)-4'-Phosphopantothenoyl-L-cysteine => Pantetheine 4'-phosphate. (R)-4'-Phosphopantothenoyl-L-cysteine <=> Pantetheine 4'-phosphate + CO2 (R03269, EC 4.1.1.36). Catalysed by phosphopantothenoylcysteine decarboxylase / phosphopantothenate---cysteine ligase: coaBC.
Step 4: Pantetheine 4'-phosphate => Dephospho-CoA. ATP + Pantetheine 4'-phosphate <=> Diphosphate + Dephospho-CoA (R03035, EC 2.7.7.3). Catalysed by pantetheine-phosphate adenylyltransferase: B8P98_00725.
Step 5: Dephospho-CoA => CoA. Reaction R00130.

## Biotin biosynthesis, pimeloyl-ACP/CoA => biotin (module M00123, complete in this genome)
Step 1: Pimeloyl-[acyl-carrier protein] => 8-Amino-7-oxononanoate. Pimeloyl-[acyl-carrier protein] + L-Alanine <=> 8-Amino-7-oxononanoate + Acyl-carrier protein + CO2 (R10124, EC 2.3.1.47). Catalysed by 8-amino-7-oxononanoate synthase: bioF (B8P98_19650).
Step 2: New starting compound: Pimeloyl-CoA => 8-Amino-7-oxononanoate. Pimeloyl-CoA + L-Alanine <=> 8-Amino-7-oxononanoate + CoA + CO2 (R03210, EC 2.3.1.47). Catalysed by 8-amino-7-oxononanoate synthase: bioF.
Step 3: 8-Amino-7-oxononanoate => 7,8-Diaminononanoate. Reaction R03231.
Step 4: 7,8-Diaminononanoate => Dethiobiotin. Reaction R03182.
Step 5: Dethiobiotin => Biotin. Dethiobiotin + Sulfur donor + 2 S-Adenosyl-L-methionine + 2 e- + 2 H+ <=> Biotin + 2 L-Methionine + 2 5'-Deoxyadenosine (R01078, EC 2.8.1.6). Catalysed by biotin synthase: B8P98_19655.

## Glutathione biosynthesis, glutamate => glutathione (module M00118, complete in this genome)
Step 1: L-Glutamate => gamma-L-Glutamyl-L-cysteine. ATP + L-Glutamate + L-Cysteine <=> ADP + Orthophosphate + gamma-L-Glutamyl-L-cysteine (R00894, EC 6.3.2.2). Catalysed by glutamate---cysteine ligase: gshA (B8P98_06090).
Step 2: gamma-L-Glutamyl-L-cysteine => Glutathione. ATP + gamma-L-Glutamyl-L-cysteine + Glycine <=> ADP + Orthophosphate + Glutathione (R00497, EC 6.3.2.3). Catalysed by glutathione synthase: B8P98_03940.

## Lipoic acid biosynthesis, plants and bacteria, octanoyl-ACP => dihydrolipoyl-E2/H (module M00881, complete in this genome)
Step 1: Octanoyl-[acp] => [Lipoyl-carrier protein E2]-N6-octanoyl-L-lysine. Reaction R12427.
Step 2: [Lipoyl-carrier protein E2]-N6-octanoyl-L-lysine => Enzyme N6-(dihydrolipoyl)lysine. [Lipoyl-carrier protein E2]-N6-octanoyl-L-lysine + [Fe-S] cluster scaffold protein carrying a [4Fe-4S]2+ cluster + 2 S-Adenosyl-L-methionine + 2 Reduced [2Fe-2S] ferredoxin + 8 H+ <=> Enzyme N6-(dihydrolipoyl)lysine + [Fe-S] cluster scaffold protein + 2 Hydrogen sulfide + 4 Fe2+ + 2 L-Methionine + 2 5'-Deoxyadenosine + 2 Oxidized [2Fe-2S] ferredoxin (R12423, EC 2.8.1.8). Catalysed by lipoyl synthase: lipA (B8P98_20380).
Step 3: From the substrate of step 1: Octanoyl-[acp] => [Glycine cleavage system H]-N6-octanoyl-L-lysine. Reaction R12428.
Step 4: [Glycine cleavage system H]-N6-octanoyl-L-lysine => Dihydrolipoylprotein. [Glycine cleavage system H]-N6-octanoyl-L-lysine + [Fe-S] cluster scaffold protein carrying a [4Fe-4S]2+ cluster + 2 S-Adenosyl-L-methionine + 2 Reduced [2Fe-2S] ferredoxin + 8 H+ <=> Dihydrolipoylprotein + [Fe-S] cluster scaffold protein + 2 Hydrogen sulfide + 4 Fe2+ + 2 L-Methionine + 2 5'-Deoxyadenosine + 2 Oxidized [2Fe-2S] ferredoxin (R12424, EC 2.8.1.8). Catalysed by lipoyl synthase: lipA.

## Cobalamin biosynthesis, anaerobic, uroporphyrinogen III => sirohydrochlorin => cobyrinate a,c-diamide (module M00924, partly present)
Step 1: Uroporphyrinogen III => Precorrin 2. Reaction R03194 (cobA, B8P98_26775), as in step 6 of module M00846.
Step 2: Precorrin 2 => Sirohydrochlorin. Reaction R03947 (cobA), as in step 7 of module M00846.
Step 3: Sirohydrochlorin => Cobalt-sirohydrochlorin. Sirohydrochlorin + Cobalt ion <=> Cobalt-sirohydrochlorin + 2 H+ (R05807, EC 4.99.1.3). Catalysed by sirohydrochlorin cobaltochelatase: B8P98_05105.
Step 4: Cobalt-sirohydrochlorin => Cobalt-factor III. Cobalt-sirohydrochlorin + S-Adenosyl-L-methionine <=> Cobalt-factor III + S-Adenosyl-L-homocysteine (R05808, EC 2.1.1.151). Catalysed by precorrin-2/cobalt-factor-2 C20-methyltransferase: B8P98_05110.
Step 5: Cobalt-factor III => Cobalt-precorrin 4. S-Adenosyl-L-methionine + Cobalt-factor III + Reduced acceptor <=> S-Adenosyl-L-homocysteine + Cobalt-precorrin 4 + Acceptor (R11580, EC 2.1.1.272). Catalysed by precorrin-3B C17-methyltransferase / cobalt-factor III methyltransferase: cobJ (B8P98_05095).
Step 6: Cobalt-precorrin 4 => Cobalt-precorrin 5A. Cobalt-precorrin 4 + S-Adenosyl-L-methionine <=> Cobalt-precorrin 5A + S-Adenosyl-L-homocysteine (R05810, EC 2.1.1.271). Catalysed by precorrin-4/cobalt-precorrin-4 C11-methyltransferase: cobM (B8P98_05085).
Step 7: Cobalt-precorrin 5A => Cobalt-precorrin 5B. Cobalt-precorrin 5A + H2O <=> Cobalt-precorrin 5B + Acetaldehyde (R07772, EC 3.7.1.12). Catalysed by cobalt-precorrin 5A hydrolase: B8P98_05090.
Step 8: Cobalt-precorrin 5B => Cobalt-precorrin 6. Cobalt-precorrin 5B + S-Adenosyl-L-methionine <=> Cobalt-precorrin 6 + S-Adenosyl-L-homocysteine (R07773, EC 2.1.1.195). Catalysed by cobalt-precorrin-5B (C1)-methyltransferase: cbiD (B8P98_05070).
Step 9: Cobalt-precorrin 6 => Cobalt-dihydro-precorrin 6. Cobalt-precorrin 6 + NADH + H+ <=> Cobalt-dihydro-precorrin 6 + NAD+ (R05812, EC 1.3.1.106). Catalysed by precorrin-6A/cobalt-precorrin-6A reductase: B8P98_05100.
Step 10: Cobalt-dihydro-precorrin 6 => Cobalt-precorrin 7. Cobalt-dihydro-precorrin 6 + S-Adenosyl-L-methionine <=> Cobalt-precorrin 7 + S-Adenosyl-L-homocysteine + CO2 (R07774, EC 2.1.1.196). Catalysed by cobalt-precorrin-6B (C15)-methyltransferase: cbiT (B8P98_05080).
Step 11: Cobalt-precorrin 7 => Cobalt-precorrin 8. Cobalt-precorrin 7 + S-Adenosyl-L-methionine <=> Cobalt-precorrin 8 + S-Adenosyl-L-homocysteine (R07775, EC 2.1.1.289). Catalysed by cobalt-precorrin-7 (C5)-methyltransferase: cbiE (B8P98_05075).
Step 12: Cobalt-precorrin 8 <=> Cobyrinate (R05814, EC 5.4.99.60). Catalysed by precorrin-8X/cobalt-precorrin-8 methylmutase: cbiC (B8P98_05065).
Step 13: Cobyrinate => Cob(II)yrinate a,c diamide. Cobyrinate + 2 L-Glutamine + 2 ATP + 2 H2O <=> Cob(II)yrinate a,c diamide + 2 L-Glutamate + 2 ADP + 2 Orthophosphate (R05815, EC 6.3.5.11). Catalysed by cobyrinic acid a,c-diamide synthase: B8P98_05055.

## Cobalamin biosynthesis, aerobic, uroporphyrinogen III => precorrin 2 => cobyrinate a,c-diamide (module M00925, partly present)
Step 1: Uroporphyrinogen III => Precorrin 2. Reaction R03194 (cobA, B8P98_26775), as in step 6 of module M00846.
Step 2: Precorrin 2 => Precorrin 3A. S-Adenosyl-L-methionine + Precorrin 2 <=> S-Adenosyl-L-homocysteine + Precorrin 3A + H+ (R03948, EC 2.1.1.130). Catalysed by precorrin-2/cobalt-factor-2 C20-methyltransferase: B8P98_05110.
Step 3: Precorrin 3A => Precorrin 3B. Reaction R05217.
Step 4: Precorrin 3B => Precorrin 4. S-Adenosyl-L-methionine + Precorrin 3B <=> S-Adenosyl-L-homocysteine + Precorrin 4 (R05180, EC 2.1.1.131). Catalysed by precorrin-3B C17-methyltransferase / cobalt-factor III methyltransferase: cobJ.
Step 5: Precorrin 4 => Precorrin 5. S-Adenosyl-L-methionine + Precorrin 4 <=> S-Adenosyl-L-homocysteine + Precorrin 5 (R05181, EC 2.1.1.133). Catalysed by precorrin-4/cobalt-precorrin-4 C11-methyltransferase: cobM.
Step 6: Precorrin 5 => Precorrin 6X. Reaction R05219.
Step 7: Precorrin 6X => Precorrin 6Y. Precorrin 6Y + NADP+ <=> Precorrin 6X + NADPH + H+ (R05150, EC 1.3.1.54). Catalysed by precorrin-6A/cobalt-precorrin-6A reductase: B8P98_05100.
Step 8: Precorrin 6Y => Precorrin 8X. Reaction R05149.
Step 9: Precorrin 8X <=> Hydrogenobyrinate (R05177, EC 5.4.99.61). Catalysed by precorrin-8X/cobalt-precorrin-8 methylmutase: cbiC.
Step 10: Hydrogenobyrinate => Hydrogenobyrinate a,c diamide. Hydrogenobyrinate + 2 L-Glutamine + 2 ATP + 2 H2O <=> Hydrogenobyrinate a,c diamide + 2 Orthophosphate + 2 L-Glutamate + 2 ADP (R05224, EC 6.3.5.9). Catalysed by cobyrinic acid a,c-diamide synthase: B8P98_05055.
Step 11: Hydrogenobyrinate a,c diamide => Cob(II)yrinate a,c diamide. Reaction R05227.

## Pyrimidine ribonucleotide biosynthesis, UMP => UDP/UTP,CDP/CTP (module M00052, partly present)
Step 1: UMP <=> UDP. Reaction R00158.
Step 2: UDP <=> UTP. ATP + UDP <=> ADP + UTP (R00156, EC 2.7.4.6). Catalysed by nucleoside-diphosphate kinase: B8P98_07175.
Step 3: UTP => CTP. ATP + UTP + Ammonia <=> ADP + Orthophosphate + CTP (R00571, EC 6.3.4.2). Catalysed by CTP synthase: pyrG (B8P98_05470). Alternatively: ATP + UTP + L-Glutamine + H2O <=> ADP + Orthophosphate + CTP + L-Glutamate (R00573, EC 6.3.4.2). Catalysed by CTP synthase: pyrG.
Step 4: CTP <=> CDP. ATP + CDP <=> ADP + CTP (R00570, EC 2.7.4.6). Catalysed by nucleoside-diphosphate kinase: B8P98_07175.

## Further reactions
  2-Succinylbenzoate => 2-Succinylbenzoyl-CoA. ATP + 2-Succinylbenzoate + CoA <=> AMP + Diphosphate + 2-Succinylbenzoyl-CoA (R04030, EC 6.2.1.26). Catalysed by o-succinylbenzoate---CoA ligase: B8P98_08490.
  2-Succinylbenzoyl-CoA => 1,4-Dihydroxy-2-naphthoyl-CoA. 2-Succinylbenzoyl-CoA <=> 1,4-Dihydroxy-2-naphthoyl-CoA + H2O (R07263, EC 4.1.3.36). Catalysed by naphthoate synthase: B8P98_08480.
  1,4-Dihydroxy-2-naphthoyl-CoA => 1,4-Dihydroxy-2-naphthoate. 1,4-Dihydroxy-2-naphthoyl-CoA + H2O <=> 1,4-Dihydroxy-2-naphthoate + CoA (R07262, EC 3.1.2.28). Catalysed by 1,4-dihydroxy-2-naphthoyl-CoA hydrolase: B8P98_11625.
  Aminoimidazole ribotide => 4-Amino-2-methyl-5-(phosphooxymethyl)pyrimidine. Aminoimidazole ribotide + S-Adenosyl-L-methionine <=> 4-Amino-2-methyl-5-(phosphooxymethyl)pyrimidine + 5'-Deoxyadenosine + L-Methionine + Formate + CO (R03472, EC 4.1.99.17). Catalysed by phosphomethylpyrimidine synthase: B8P98_26345.
  4-Amino-2-methyl-5-(phosphooxymethyl)pyrimidine => 4-Amino-5-hydroxymethyl-2-methylpyrimidine diphosphate. ATP + 4-Amino-2-methyl-5-(phosphooxymethyl)pyrimidine <=> ADP + 4-Amino-5-hydroxymethyl-2-methylpyrimidine diphosphate (R04509, EC 2.7.4.7). Catalysed by hydroxymethylpyrimidine/phosphomethylpyrimidine kinase: thiD (B8P98_09140).
  Demethylmenaquinol => Menaquinol. Demethylmenaquinol + S-Adenosyl-L-methionine <=> Menaquinol + S-Adenosyl-L-homocysteine (R09736, EC 2.1.1.163). Catalysed by demethylmenaquinone methyltransferase / 2-methoxy-6-polyprenyl-1,4-benzoquinol methylase: B8P98_26605.
  Chorismate <=> 4-Hydroxybenzoate. 4-Hydroxybenzoate + Pyruvate <=> Chorismate (R01302, EC 4.1.3.40). Catalysed by chorismate lyase: B8P98_26085.
  2-Methoxy-6-all-trans-polyprenyl-1,4-benzoquinol => 5-Methoxy-2-methyl-3-(all-trans-polyprenyl)benzene-1,4-diol. S-Adenosyl-L-methionine + 2-Methoxy-6-all-trans-polyprenyl-1,4-benzoquinol <=> S-Adenosyl-L-homocysteine + 5-Methoxy-2-methyl-3-(all-trans-polyprenyl)benzene-1,4-diol (R09737, EC 2.1.1.201). Catalysed by demethylmenaquinone methyltransferase / 2-methoxy-6-polyprenyl-1,4-benzoquinol methylase: B8P98_26605.
  5-Methoxy-2-methyl-3-(all-trans-polyprenyl)benzene-1,4-diol => 3-Demethylubiquinol. 5-Methoxy-2-methyl-3-(all-trans-polyprenyl)benzene-1,4-diol + Reduced acceptor + Oxygen <=> 3-Demethylubiquinol + Acceptor + H2O (R12067, EC 1.14.99.60). Catalysed by 3-demethoxyubiquinol 3-hydroxylase: ubiF (B8P98_20240).
  Coproporphyrin III => Fe-coproporphyrin III. Fe-coproporphyrin III + 2 H+ <=> Coproporphyrin III + Fe2+ (R11329, EC 4.99.1.9). Catalysed by protoporphyrin/coproporphyrin ferrochelatase: B8P98_21260.
  D-Fructose 6-phosphate => D-Mannose 6-phosphate. D-Mannose 6-phosphate <=> D-Fructose 6-phosphate (R00772, EC 5.3.1.8). Catalysed by mannose-6-phosphate isomerase: B8P98_14945.
  7,8-Dihydroneopterin => 6-(Hydroxymethyl)-7,8-dihydropterin. 7,8-Dihydroneopterin <=> Glycolaldehyde + 6-(Hydroxymethyl)-7,8-dihydropterin (R03504, EC 4.1.2.25). Catalysed by 7,8-dihydroneopterin aldolase/epimerase/oxygenase: folB (B8P98_03510).
  Dihydrofolate <=> Tetrahydrofolate. Tetrahydrofolate + NAD+ <=> Dihydrofolate + NADH + H+ (R00936, EC 1.5.1.3). Catalysed by dihydrofolate reductase: folA (B8P98_23530).
  Dihydrofolate <=> Tetrahydrofolate. Tetrahydrofolate + NADP+ <=> Dihydrofolate + NADPH + H+ (R00939, EC 1.5.1.3). Catalysed by dihydrofolate reductase: folA.
  D-Glucose 1-phosphate => UDP-glucose. UTP + D-Glucose 1-phosphate <=> Diphosphate + UDP-glucose (R00289, EC 2.7.7.9). Catalysed by UTP--glucose-1-phosphate uridylyltransferase: B8P98_09265, galU (B8P98_11390).
  UDP-glucose => UDP-glucuronate. UDP-glucose + H2O + 2 NAD+ <=> UDP-glucuronate + 2 NADH + 2 H+ (R00286, EC 1.1.1.22). Catalysed by UDPglucose 6-dehydrogenase: B8P98_09355.
  3-Methyl-2-oxobutanoic acid => 2-Dehydropantoate. 5,10-Methylenetetrahydrofolate + 3-Methyl-2-oxobutanoic acid + H2O <=> Tetrahydrofolate + 2-Dehydropantoate (R01226, EC 2.1.2.11). Catalysed by 3-methyl-2-oxobutanoate hydroxymethyltransferase: panB (B8P98_22920).
  L-Glutamine => Carbamoyl phosphate. 2 ATP + L-Glutamine + HCO3- + H2O <=> 2 ADP + Orthophosphate + L-Glutamate + Carbamoyl phosphate (R00575, EC 6.3.5.5). Catalysed by carbamoyl-phosphate synthase large subunit: carB (B8P98_23585); carbamoyl-phosphate synthase small subunit: B8P98_23590.
  Carbamoyl phosphate => N-Carbamoyl-L-aspartate. Carbamoyl phosphate + L-Aspartate <=> Orthophosphate + N-Carbamoyl-L-aspartate (R01397, EC 2.1.3.2). Catalysed by aspartate carbamoyltransferase catalytic subunit: pyrB (B8P98_24800); aspartate carbamoyltransferase regulatory subunit: B8P98_24805.
  Orotidine 5'-phosphate => UMP. Orotidine 5'-phosphate <=> UMP + CO2 (R00965, EC 4.1.1.23). Catalysed by orotidine-5'-phosphate decarboxylase: pyrF (B8P98_15940).
  L-Aspartate => Iminoaspartate. L-Aspartate + Oxygen <=> Iminoaspartate + Hydrogen peroxide (R00481, EC 1.4.3.16). Catalysed by L-aspartate oxidase: B8P98_06895.
  L-Aspartate => beta-Alanine. L-Aspartate <=> beta-Alanine + CO2 (R00489, EC 4.1.1.11). Catalysed by aspartate 1-decarboxylase: panD (B8P98_22930).
  (8S)-3',8-Cyclo-7,8-dihydroguanosine 5'-triphosphate => Precursor Z. (8S)-3',8-Cyclo-7,8-dihydroguanosine 5'-triphosphate + H2O <=> Precursor Z + Diphosphate (R11372, EC 4.6.1.17). Catalysed by cyclic pyranopterin monophosphate synthase: moaC (B8P98_19575).
  Precursor Z => Molybdopterin. Precursor Z + 2 Thiocarboxy-[sulfur-carrier protein] <=> Molybdopterin + 2 Sulfur-carrier protein (R09395, EC 2.8.1.12). Catalysed by molybdopterin synthase catalytic subunit: moaE (B8P98_19565).
  Molybdopterin => Adenylated molybdopterin. ATP + Molybdopterin <=> Diphosphate + Adenylated molybdopterin (R09726, EC 2.7.7.75). Catalysed by molybdopterin adenylyltransferase: moaB (B8P98_19580); molybdopterin adenylyltransferase: B8P98_23760.
  Tetrahydrofolate => 5,10-Methylenetetrahydrofolate. 5,10-Methylenetetrahydrofolate + Glycine + H2O <=> Tetrahydrofolate + L-Serine (R00945, EC 2.1.2.1). Catalysed by glycine hydroxymethyltransferase: B8P98_07035.
  Chorismate => 4-Amino-4-deoxychorismate. Chorismate + L-Glutamine <=> 4-Amino-4-deoxychorismate + L-Glutamate (R01716, EC 2.6.1.85). Catalysed by para-aminobenzoate synthetase component I: pabB (B8P98_10720).
  Phylloquinone => Phylloquinol. Phylloquinone + NADH + H+ <=> Phylloquinol + NAD+ (R03816, EC 1.6.5.2). Catalysed by NAD(P)H dehydrogenase (quinone): wrbA (B8P98_18115).
  Heme => Heme O. Heme + H2O + trans,trans-Farnesyl diphosphate <=> Heme O + Diphosphate (R07411, EC 2.5.1.141). Catalysed by heme o synthase: B8P98_21615.
  7,8-Dihydroneopterin 3'-triphosphate => 6-Pyruvoyltetrahydropterin. 7,8-Dihydroneopterin 3'-triphosphate <=> 6-Pyruvoyltetrahydropterin + Triphosphate (R04286, EC 4.2.3.12). Catalysed by 6-pyruvoyltetrahydropterin/6-carboxytetrahydropterin synthase: queD (B8P98_05540).
  Menaquinone => Menaquinol. Menaquinone + H+ + NADH <=> Menaquinol + NAD+ (R02964, EC 1.6.5.2). Catalysed by NAD(P)H dehydrogenase (quinone): wrbA.
  NAD+ => NADP+. ATP + NAD+ <=> ADP + NADP+ (R00104, EC 2.7.1.23). Catalysed by NAD+ kinase: ppnK (B8P98_06450).
  Dihydrofolate <=> Folate. Dihydrofolate + NAD+ <=> Folate + NADH + H+ (R02235, EC 1.5.1.3). Catalysed by dihydrofolate reductase: folA.
  Folate => Tetrahydrofolate. Tetrahydrofolate + 2 NAD+ <=> Folate + 2 NADH + 2 H+ (R00937, EC 1.5.1.3). Catalysed by dihydrofolate reductase: folA.
  Folate => Tetrahydrofolate. Tetrahydrofolate + 2 NADP+ <=> Folate + 2 NADPH + 2 H+ (R00940, EC 1.5.1.3). Catalysed by dihydrofolate reductase: folA.
  Dihydrofolate <=> Folate. Dihydrofolate + NADP+ <=> Folate + NADPH + H+ (R02236, EC 1.5.1.3). Catalysed by dihydrofolate reductase: folA.
  UDP-glucuronate <=> UDP-D-galacturonate (R01385, EC 5.1.3.6). Catalysed by UDP-glucuronate 4-epimerase: B8P98_09360.
  Thiamine => 5-(2-Hydroxyethyl)-4-methylthiazole + 4-Amino-5-hydroxymethyl-2-methylpyrimidine. Thiamine + H2O <=> 4-Amino-5-hydroxymethyl-2-methylpyrimidine + 5-(2-Hydroxyethyl)-4-methylthiazole + H+ (R02133, EC 3.5.99.2). Catalysed by thiaminase (transcriptional activator TenA): tenA (B8P98_13560).
  4-Amino-5-hydroxymethyl-2-methylpyrimidine => 4-Amino-2-methyl-5-(phosphooxymethyl)pyrimidine. ATP + 4-Amino-5-hydroxymethyl-2-methylpyrimidine <=> ADP + 4-Amino-2-methyl-5-(phosphooxymethyl)pyrimidine (R03471, EC 2.7.1.49). Catalysed by hydroxymethylpyrimidine/phosphomethylpyrimidine kinase: thiD.
  Enzyme N6-(dihydrolipoyl)lysine <=> Enzyme N6-(lipoyl)lysine. Enzyme N6-(dihydrolipoyl)lysine + NAD+ <=> Enzyme N6-(lipoyl)lysine + NADH + H+ (R07618, EC 1.8.1.4). Catalysed by dihydrolipoyl dehydrogenase: lpdA (B8P98_22245), lpdA (B8P98_23125).
  Pyridoxal <=> Pyridoxal phosphate. ATP + Pyridoxal <=> ADP + Pyridoxal phosphate (R00174, EC 2.7.1.35). Catalysed by pyridoxine kinase: pdxK (B8P98_07880).
  L-Methionine => S-Adenosyl-L-methionine. Orthophosphate + Diphosphate + S-Adenosyl-L-methionine <=> ATP + L-Methionine + H2O (R00177, EC 2.5.1.6). Catalysed by S-adenosylmethionine synthetase: metK (B8P98_03965).
  Nicotinate => Nicotinate D-ribonucleotide. Nicotinate D-ribonucleotide + Diphosphate + ADP + Orthophosphate <=> Nicotinate + 5-Phospho-alpha-D-ribose 1-diphosphate + ATP + H2O + H+ (R01724, EC 6.3.4.21). Catalysed by nicotinate phosphoribosyltransferase: pncB (B8P98_18455).
  Cob(I)alamin => Cobamide coenzyme. ATP + Cob(I)alamin <=> Triphosphate + Cobamide coenzyme (R01492, EC 2.5.1.154, 2.5.1.17). Catalysed by cob(I)alamin adenosyltransferase: B8P98_03350; ethanolamine utilization cobalamin adenosyltransferase: B8P98_07475; cob(I)alamin adenosyltransferase: cobO.
  Pyridoxine <=> Pyridoxine phosphate. ATP + Pyridoxine <=> ADP + Pyridoxine phosphate (R01909, EC 2.7.1.35). Catalysed by pyridoxine kinase: pdxK.
  Octanoic acid => [Lipoyl-carrier protein E2]-N6-octanoyl-L-lysine. ATP + Octanoic acid + Lipoyl-carrier protein E2 <=> [Lipoyl-carrier protein E2]-N6-octanoyl-L-lysine + AMP + Diphosphate (R12429, EC 6.3.1.20). Catalysed by lipoate---protein ligase: lplA (B8P98_23905).
  7,8-Dihydrobiopterin => Tetrahydrobiopterin. Tetrahydrobiopterin + NADP+ <=> 7,8-Dihydrobiopterin + NADPH + H+ (R11765, EC 1.5.1.3). Catalysed by dihydrofolate reductase: folA.

## Other genes on the map
  B8P98_22915: 2-amino-4-hydroxy-6-hydroxymethyldihydropteridine diphosphokinase [K00950; EC 2.7.6.3]

## Modules complete in this genome
  Riboflavin biosynthesis, plants and bacteria, GTP => riboflavin/FMN/FAD (M00125)
  Thiamine biosynthesis, prokaryotes, AIR (+ DXP/tyrosine) => TMP/TPP (M00127)
  Adenine ribonucleotide biosynthesis, IMP => ADP,ATP (M00049)
  Menaquinone biosynthesis, chorismate (+ polyprenyl-PP) => menaquinol (M00116)
  Ubiquinone biosynthesis, prokaryotes, chorismate (+ polyprenyl-PP) => ubiquinol (M00117)
  Glutathione biosynthesis, glutamate => glutathione (M00118)
  Pantothenate biosynthesis, valine/L-aspartate => pantothenate (M00119)
  Coenzyme A biosynthesis, pantothenate => CoA (M00120)
  Heme biosynthesis, plants and bacteria, glutamate => heme (M00121)
  Cobalamin biosynthesis, cobyrinate a,c-diamide => cobalamin (M00122)
  Biotin biosynthesis, pimeloyl-ACP/CoA => biotin (M00123)
  Pyridoxal phosphate biosynthesis, erythrose-4P => pyridoxal-P (M00124)
  Pimeloyl-ACP biosynthesis, BioC-BioH pathway, malonyl-ACP => pimeloyl-ACP (M00572)
  Siroheme biosynthesis, glutamyl-tRNA => siroheme (M00846)
  Lipoic acid biosynthesis, plants and bacteria, octanoyl-ACP => dihydrolipoyl-E2/H (M00881)
